Path2Models BMID000000142360: Nicotinate and nicotinamide metabolism
Organism: Bacillus cereus FRI-35
16 reactions and 13 genes.
The model assigns no subsystems; reactions are grouped by the KEGG pathway of their KEGG reaction, so a group may be only a fragment of its pathway. Arrows are two-way because the pipeline did not curate directions.

1. L-aspartate:oxygen oxidoreductase (MNXR55085_i), EC 1.4.3.16
   H(+) + hydrogen peroxide + Iminoaspartate <-> dioxygen + L-aspartate(1-)  (intracellular)
   Genes: BCK_13040
   KEGG R00481

2. L-aspartate:NADP+ oxidoreductase (deaminating) (MNXR60407_i), EC 1.4.1.21
   H(+) + H(+) + Iminoaspartate + NADPH <-> L-aspartate(1-) + NADP(+)  (intracellular)
   Genes: BCK_13040
   KEGG R07407

3. L-aspartate:NAD+ oxidoreductase (deaminating) (MNXR55081_i), EC 1.4.1.21
   H(+) + H(+) + NADH(2-) + Iminoaspartate <-> L-aspartate(1-) + NAD(+)  (intracellular)
   Genes: BCK_13040
   KEGG R07410

4. deamido-NAD+:ammonia ligase (AMP-forming) (MNXR3769_i), EC 6.3.1.5, 6.3.5.1
   H(+) + diphosphate(3-) + AMP + NAD(+) <-> NH4(+) + ATP + deamido-NAD(2-)  (intracellular)
   Genes: BCK_24590
   KEGG R00189

5. ATP:nicotinamide-nucleotide adenylyltransferase (MNXR3836_i), EC 2.7.7.1, 2.7.7.18
   H(+) + nicotinate beta-D-ribonucleotide + ATP <-> diphosphate(3-) + deamido-NAD(2-)  (intracellular)
   Genes: BCK_13520
   KEGG R03005

6. Deamido-NAD+:L-glutamine amido-ligase (AMP-forming) (MNXR33034_i), EC 6.3.1.5, 6.3.5.1
   H2O + ATP + deamido-NAD(2-) + L-glutamine zwitterion <-> H(+) + diphosphate(3-) + AMP + NAD(+) + L-glutamate  (intracellular)
   Genes: BCK_24590
   KEGG R00257

7. ATP:nicotinamide-nucleotide adenylyltransferase (MNXR3827_i), EC 2.7.7.1, 2.7.7.18
   H(+) + ATP + beta-nicotinamide D-ribonucleotide <-> diphosphate(3-) + NAD(+)  (intracellular)
   Genes: BCK_13520
   KEGG R00137

8. ATP:NAD+ 2'-phosphotransferase (MNXR3759_i), EC 2.7.1.23
   H(+) + NADP(+) + ADP <-> ATP + NAD(+)  (intracellular)
   Genes: BCK_02340 or BCK_11985
   KEGG R00104

9. NADPH:NAD+ oxidoreductase (MNXR3771_i), EC 1.6.1.1, 1.6.1.2
   NADPH + NAD(+) <-> NADH(2-) + NADP(+)  (intracellular)
   Genes: BCK_02340 or BCK_11985
   KEGG R00112

10. Nicotinate-nucleotide:pyrophosphate phosphoribosyltransferase (carboxylating) (MNXR55770_i), EC 2.4.2.19
   2 H(+) + 5-phosphoribosyl diphosphate + quinolinate(2-) <-> diphosphate(3-) + CO(2) + nicotinate beta-D-ribonucleotide  (intracellular)
   Genes: BCK_13045
   KEGG R03348

11. Nicotinate D-ribonucleotide phosphohydrolase (MNXR3870_i), EC 3.1.3.5
   nicotinate beta-D-ribonucleotide + H2O <-> beta-D-ribosylnicotinate + phosphate  (intracellular)
   Genes: BCK_14690 or BCK_19310
   KEGG R03346

12. Nicotinate D-ribonucleoside:orthophosphate ribosyltransferase (MNXR3856_i), EC 2.4.2.1
   H(+) + nicotinate + alpha-D-ribose 1-phosphate(2-) <-> beta-D-ribosylnicotinate + phosphate  (intracellular)
   Genes: BCK_01060 or BCK_14760
   KEGG R02295

13. Nicotinate D-ribonucleotide:diphosphate phosphoribosyltransferase (MNXR55749_i), EC 2.4.2.11
   H(+) + nicotinate + 5-phosphoribosyl diphosphate <-> diphosphate(3-) + nicotinate beta-D-ribonucleotide  (intracellular)
   Genes: BCK_05155 or BCK_11735
   KEGG R01724

14. glycerone phosphate:iminosuccinate alkyltransferase (cyclizing) (MNXR55871_i), EC 2.5.1.72
   Iminoaspartate + glycerone phosphate <-> 2 H2O + quinolinate(2-) + phosphate  (intracellular)
   Genes: BCK_13050
   KEGG R04292

15. Nicotinamide ribonucleotide phosphohydrolase (MNXR15016_i), EC 3.1.3.5
   H2O + beta-nicotinamide D-ribonucleotide <-> beta-nicotinamide D-riboside + phosphate  (intracellular)
   Genes: BCK_14690 or BCK_19310
   KEGG R02323

16. N-Ribosylnicotinamide:orthophosphate ribosyltransferase (MNXR4360_i), EC 2.4.2.1
   H(+) + nicotinamide + alpha-D-ribose 1-phosphate(2-) <-> beta-nicotinamide D-riboside + phosphate  (intracellular)
   Genes: BCK_01060 or BCK_14760
   KEGG R02294